Path2Models BMID000000142410: Lipopolysaccharide biosynthesis
Organism: Corynebacterium glutamicum (strain ATCC 13032 / K051)
1 reaction and 1 gene.
The model assigns no subsystems; reactions are grouped by the KEGG pathway of their KEGG reaction, so a group may be only a fragment of its pathway. Arrows are two-way because the pipeline did not curate directions.

- (KDO)2-(lauroyl)-lipid IVA + holo-[acyl-carrier protein] <=> a dodecanoyl-[acp] + (KDO)2-lipid IVA in the intracellular. R05146 (EC 2.3.1.-), encoded by WA5_1604.